Pseudomonas putida KT2440 merged with RP_model_1_4 (brsynth/rptools): seed:Pentose phosphate pathway/Phosphogluconate to Glyceraldehyde3P and Fructose6P
Organism: Pseudomonas putida KT2440
5 reactions and 4 genes.

1. R2579B3B7, EC 1.1.1.363, 1.1.1.49
   D-glucopyranose 6-phosphate + NADP(+) -> H(+) + 6-phospho-D-glucono-1,5-lactone + NADPH  (cytoplasm)
   Genes: Q88P31_PSEPK

2. R3BABACC5, EC 3.1.1.31
   H2O + 6-phospho-D-glucono-1,5-lactone -> H(+) + 6-phospho-D-gluconate  (cytoplasm)
   Genes: Q88P30_PSEPK

3. RE3198A0B, EC 1.1.1.351, 1.1.1.44
   6-phospho-D-gluconate + NADP(+) -> CO2 + D-ribulose 5-phosphate + NADPH  (cytoplasm)
   Genes: Q88FP6_PSEPK

4. R243773E7, EC 5.1.3.1
   D-ribulose 5-phosphate <-> D-xylulose 5-phosphate  (cytoplasm)
   Genes: Q88QS3_PSEPK

5. RD7AE4A96, EC 1.1.1.363, 1.1.1.49
   NADP(+) + beta-D-glucose 6-phosphate -> H(+) + 6-phospho-D-glucono-1,5-lactone + NADPH  (cytoplasm)
   Genes: Q88P31_PSEPK